Aminosugar metabolism in Escherichia coli P0302293 3
Subsystem of AGORA2 Escherichia coli P0302293 3, a genome-scale metabolic model of Escherichia coli P0302293 3, version 2.01. It holds 14 reactions and 13 genes.

reaction | equation | compartment | EC | gene rule | PMID
ACNML: N-Acetylneuraminate lyase | N-acetylneuraminate -> N-acetyl-D-mannosamine + Pyruvate | cytosol | 4.1.3.3 | ECP03022933_RS17865 | -
AMANK: N-Acetyl-D-Mannosamine Kinase | N-acetyl-D-mannosamine + ATP -> N-acetyl-D-mannosamine 6-phosphate(2-) + ADP + H+ | cytosol | 2.7.1.60 | ECP03022933_RS17850 | -
AMANAPEr: N-acetylmannosamine 6-phosphate epimerase | N-acetyl-D-mannosamine 6-phosphate(2-) <-> N-acetyl-D-glucosamine 6-phosphate(2-) | cytosol | 5.1.3.9 | ECP03022933_RS17855 | -
AGDC: N-Acetylglucosamine-6-Phosphate Deacetylase | N-acetyl-D-glucosamine 6-phosphate(2-) + H2O -> Acetate + D-Glucosamine 6-phosphate | cytosol | 3.5.1.25 | ECP03022933_RS03680 | -
G6PDA: Glucosamine-6-Phosphate Deaminase | D-Glucosamine 6-phosphate + H2O -> D-Fructose 6-phosphate + Ammonium | cytosol | 3.5.99.6 | ECP03022933_RS03685 | -
GF6PTA: Glutamine-Fructose-6-Phosphate Transaminase | D-Fructose 6-phosphate + L-glutamine -> D-Glucosamine 6-phosphate + L-glutamate | cytosol | 2.6.1.16 | 1116074.3.4021.peg | -
UAG2EMA: UDP-N-acetyl-D-glucosamine 2-epimerase (Hydrolysis) | H2O + UDP-N-acetyl-alpha-D-glucosamine(2-) <-> N-acetyl-D-mannosamine + H+ + UDP | cytosol | 3.2.1.183, 5.1.3.14, 5.1.3.7 | ECP03022933_RS20720 | -
UAGDP: UDP-N-Acetylglucosamine Diphosphorylase | N-Acetyl-D-glucosamine 1-phosphate + H+ + UTP -> Diphosphate + UDP-N-acetyl-alpha-D-glucosamine(2-) | cytosol | 2.7.7.23 | 1116074.3.4022_5_4.peg | -
UAG2E: UDP-N-acetylglucosamine 2-epimerase | UDP-N-acetyl-alpha-D-glucosamine(2-) <-> UDP-N-acetyl-D-mannosamine | cytosol | 5.1.3.14 | ECP03022933_RS20720 | -
UACMAMO: UDP-N-acetyl-D-mannosamine oxidoreductase | H2O + 2 NAD+ + UDP-N-acetyl-D-mannosamine -> 3 H+ + 2 NADH + UDP-N-acetyl-D-mannosaminouronate | cytosol | 1.1.1.336 | ECP03022933_RS20725 | -
UAG4E: UDP-N-Acetylglucosamine 4-Epimerase | UDP-N-acetyl-alpha-D-glucosamine(2-) <-> UDP-N-acetyl-D-galactosamine(2-) | cytosol | 5.1.3.7 | ECP03022933_RS12715 or ECP03022933_RS12715 | -
UAGAAT: UDP-N-acetylglucosamine acyltransferase | (R)-3-Hydroxytetradecanoyl-[acyl-carrier protein] + UDP-N-acetyl-alpha-D-glucosamine(2-) <-> acyl carrier protein + UDP-3-O-(3-hydroxytetradecanoyl)-N-acetylglucosamine | cytosol | 2.3.1.129 | ECP03022933_RS00890 | -
UAGCVT_r: UDP-N-acetylglucosamine 1-carboxyvinyltransferase (EC 2.5.1.7) | Phosphoenolpyruvate + UDP-N-acetyl-alpha-D-glucosamine(2-) <-> phosphate + UDP-N-acetyl-3-O-(1-carboxyvinyl)-D-glucosamine | cytosol | 2.5.1.7 | ECP03022933_RS17715 | -
UDPGALM: UDPgalactopyranose mutase | UDP-D-galactose(2-) -> UDP-D-galacto-1,4-furanose | cytosol | 5.4.99.9 | ECP03022933_RS10865 | -

Genes: ECP03022933_RS17865, ECP03022933_RS03680, ECP03022933_RS17855, ECP03022933_RS17850, ECP03022933_RS03685, 1116074.3.4021.peg, ECP03022933_RS20725, ECP03022933_RS20720, ECP03022933_RS12715, ECP03022933_RS00890, ECP03022933_RS17715, 1116074.3.4022_5_4.peg, ECP03022933_RS10865